Pentose and glucuronate interconversions in Homo sapiens
Subsystem of blankName (saracardoso/Metabolic_Models), a genome-scale metabolic model of Homo sapiens. It holds 15 reactions and 13 genes.

reaction | equation | compartment | EC | gene rule | PMID
MAR04592 | D-xylose + H+ + NADPH => NADP+ + xylitol | cytosol | 1.1.1.21 | AKR1B1 or AKR1B10 | - Closed in the default model.
MAR04591 | NAD+ + xylitol => H+ + L-xylulose + NADH | cytosol | 1.1.1.15 | PECR or MECR | 13373783 Closed in the default model.
MAR04590 | H+ + L-xylulose + NADPH => NADP+ + xylitol | cytosol | 1.1.1.10 | DCXR | 28341, 4397414, 6821187
MAR04593 | NAD+ + xylitol => D-xylulose + H+ + NADH | cytosol | 1.1.1.9 | SORD | -
MAR08342 | H+ + L-xylulose + NADH <=> L-arabitol + NAD+ | cytosol | - | - | -
MAR08353 | 3-dehydro-L-gulonate + H+ <=> CO2 + L-xylulose | cytosol | - | - | -
MAR04595 | ADP + D-xylulose-5-phosphate + H+ => ATP + D-xylulose | cytosol | 2.7.1.17 | XYLB | - Closed in the default model.
MAR08341 | H+ + L-arabinose + NADPH => L-arabitol + NADP+ | cytosol | 1.1.1.21, 1.1.1.2 | AKR7A2 or AKR1B1 or AKR1A1 | -
MAR08344 | glucuronate + H+ + NADPH <=> L-gulonate + NADP+ | endoplasmic reticulum | - | AKR1A1 | -
MAR08352 | 3-dehydro-L-gulonate + H+ + NADH <=> L-gulonate + NAD+ | cytosol | - | CRYL1 | -
MAR06537 | glucuronate + H+ + NADPH <=> L-gulonate + NADP+ | cytosol | 1.1.1.2 | AKR1A1 | 1748675
MAR08726 | ATP + D-ribulose => ADP + H+ + ribulose-5-phosphate | cytosol | - | RBKS | - Closed in the default model.
MAR08727 | H2O + UDP-glucuronate => D-glucuronate 1-phosphate + 2 H+ + UMP | cytosol | 2.4.1.117 | ALG5 | -
MAR08728 | D-glucuronate 1-phosphate + H2O => glucuronate + Pi | cytosol | - | - | -
MAR08729 | H2O + UDP-glucuronate => glucuronate + H+ + UDP | cytosol | 4.1.1.35 | UXS1 | -